1263763.3 (emmamglass/PATHGENN): Nicotinate and nicotinamide metabolism
Organism: Mycoplasmoides pneumoniae M1139
12 reactions and 8 genes.
The model file names no subsystems; reactions are grouped by the subsystem or pathway that their identifiers have in BiGG, VMH, KEGG or MetaCyc, so a group may be only a fragment of its pathway.
Identifiers like smf:Smon_0517 are KEGG genes, often of other species, which seem to stand in for this genome's matching genes.

1. ATP:N-ribosylnicotinamide 5'-phosphotransferase, EC 2.7.1.22
   N-Ribosylnicotinamide + ATP <=> ADP + H+ + Nicotinamide ribonucleotide  (cytosol)
   Genes: smf:Smon_0517

2. Atp:Nicotinamide-Nucleotide Adenylyltransferase, Nucleus, EC 2.7.7.1, 2.7.7.18
   Nicotinamide ribonucleotide + ATP <=> NAD + PPi  (cytosol)
   Genes: smf:Smon_0517 or mpm:MPNA3360

3. Nicotinamide-D-ribonucleotide amidohydrolase, EC 3.5.1.42
   H2O + Nicotinamide ribonucleotide <=> NH3 + Nicotinate ribonucleotide  (cytosol)
   Genes: mpm:MPNA2540

4. Atp:Nicotinamide-Nucleotide Adenylyltransferase, Nucleus, EC 2.7.7.1, 2.7.7.18
   Nicotinate ribonucleotide + ATP => PPi + Deamido-NAD  (cytosol)
   Genes: smf:Smon_0517 or mpm:MPNA3360

5. Nad(+) Synthetase, EC 6.3.1.5, 6.3.5.1
   Deamido-NAD + ATP + NH3 => NAD + PPi + AMP + 2 H+  (cytosol)
   Genes: mpm:MPNA5620

6. Nicotinate Phosphoribosyltransferase, EC 2.4.2.11
   PPi + Nicotinate ribonucleotide <=> PRPP + Niacin  (cytosol)
   Genes: aaxa:NCTC10138_01451

7. Nicotinamide-D-Ribonucleotide:Diphosphate Phospho-Alpha-D-Ribosyltransferase, EC 2.4.2.12
   PRPP + Nicotinamide => PPi + Nicotinamide ribonucleotide  (cytosol)
   Genes: mpn:MPN047

8. Nicotinate D-ribonucleoside:orthophosphate ribosyltransferase, EC 2.4.2.1
   Nicotinate D-ribonucleoside + Phosphate <=> Niacin + H+ + Ribose 1-phosphate  (cytosol)
   Genes: mpm:MPNA0620

9. N-Ribosylnicotinamide:orthophosphate ribosyltransferase, EC 2.4.2.1
   Phosphate + N-Ribosylnicotinamide <=> Nicotinamide + H+ + Ribose 1-phosphate  (cytosol)
   Genes: mpm:MPNA0620

10. Nicotinate-Nucleotide:Pyrophosphate Phosphoribosyltransferase (Carboxylating), EC 2.4.2.19
   CO2 + PPi + Nicotinate ribonucleotide => H+ + PRPP + Quinolinate  (cytosol)

11. Glycerone Phosphate:Iminosuccinate Alkyltransferase (Cyclizing), EC 2.5.1.72
   Quinolinate + 2 H2O + Phosphate + H+ => Glycerone-phosphate + Iminoaspartate  (cytosol)

12. Rxnbwi-19.X, EC 2.7.1.23
   ATP + NAD <=> NADP + ADP + H+  (cytosol)
   Genes: mpn:MPN267